AGORA2 Campylobacter coli 1098: Glyoxylate and dicarboxylate metabolism
Organism: Campylobacter coli 1098
8 reactions and 9 genes.

1. Formate Dehydrogenase (FDH), EC 1.2.1.2
   Formate + NAD+ => CO2 + NADH  (cytosol)
   Genes: CCO23_RS02415

2. Formamide hydro-lyase (FORAHL)
   Formamide <=> hydrogen cyanide + H2O  (cytosol)
   Genes: CCO23_RS06540 or CCO23_RS06545

3. Glycolaldehyde dehydrogenase (GCALDDr), EC 1.2.1.21
   glycolaldehyde + H2O + NAD+ <=> glycolate + 2 H+ + NADH  (cytosol)
   Genes: CCO23_RS06510

4. Glycolate oxidase (GLYCTO1), EC 1.1.3.15
   glycolate + O2 => glyoxylate + Hydrogen peroxide  (cytosol)
   Genes: CCO23_RS01685

5. Glyoxylate Oxidase (GLXO1)
   glyoxylate + H2O + NAD+ => 2 H+ + NADH + oxalate(2-)  (cytosol)
   Genes: aldA [WP_002779469.1]

6. Glyoxylate:NADP+ oxidoreductase (CoA-oxalylating) (GLXOR)
   CoA + glyoxylate + NADP+ <=> NADPH + oxalyl-CoA  (cytosol)
   Genes: WP_002807299.1 or fdh3B [WP_002779352.1] or WP_002807301.1

7. (S)-2-Hydroxy-acid:oxygen 2-oxidoreductase (HAOR)
   O2 + (S)-2-Hydroxy acid <=> 2-Oxocarboxylate + Hydrogen peroxide  (cytosol)
   Genes: CCO23_RS01685

8. lacaldehyde reductase (S-propane-1,2-diol forming) (LCARS), EC 1.1.1.77
   H+ + (S)-lactaldehyde + NADH <=> (S)-propane-1,2-diol + NAD+  (cytosol)